# Metabolic pathways - Myotis yumanensis (Yuma myotis) (part 10 of 13)
KEGG pathway myum01100
Organism: Myotis yumanensis (Yuma myotis) (Eukaryotes > Animals > Mammals > Chiroptera)
Genes are placed on KEGG's reference pathway by orthology. The organism may not use every step.

Further reactions:
- Sialyl T antigen <=> (Gal)1 (GalNAc)1 (Neu5Ac)2 (Ser/Thr)1. CMP-N-acetylneuraminate + Sialyl T antigen <=> CMP + G00027 (R05914, EC 2.4.3.3, 2.4.3.7). Catalysed by N-acetylgalactosaminide alpha-2,6-sialyltransferase (sialyltransferase 7C): ST6GALNAC3 (139001850); N-acetylgalactosaminide alpha-2,6-sialyltransferase (sialyltransferase 7D): ST6GALNAC4 (139020391); alpha-N-acetylgalactosaminide alpha-2,6-sialyltransferase (sialyltransferase 7A): ST6GALNAC1 (138993785); alpha-N-acetylgalactosaminide alpha-2,6-sialyltransferase (sialyltransferase 7B): ST6GALNAC2 (138993730).
- (GalNAc)1 (GlcNAc)1 (Ser/Thr)1 <=> (Gal)1 (GalNAc)1 (GlcNAc)1 (Ser/Thr)1. UDP-D-galactose + G00031 <=> UDP + G00032 (R07628, EC 2.4.1.-). Catalysed by beta-1,4-galactosyltransferase 5: B4GALT5.
- Biotin <=> Biotinyl-5'-AMP. ATP + Biotin <=> Diphosphate + Biotinyl-5'-AMP (R01074, EC 6.3.4.10, 6.3.4.11, 6.3.4.15, 6.3.4.9). Catalysed by biotin---protein ligase: HLCS (139004300).
- Biotinyl-5'-AMP <=> Holo-[carboxylase]. Biotinyl-5'-AMP + Apo-[carboxylase] <=> AMP + Holo-[carboxylase] (R05145, EC 6.3.4.10, 6.3.4.11, 6.3.4.15, 6.3.4.9). Catalysed by biotin---protein ligase: HLCS.
- HCO3- <=> CO2. HCO3- + H+ <=> CO2 + H2O (R10092, EC 4.2.1.1). Catalysed by carbonic anhydrase: CA8 (138992908), 138992982, CA3 (138993404), CA14 (138995963), CA5A (138996667), CA7 (138997080), CA6 (139001537), CA12 (139014406), CA9 (139021067); carbonic anhydrase 2: CA2 (138992895); carbonic anhydrase 4: CA4 (138993852).
- Starch <=> alpha-D-Glucose. Starch + H2O <=> D-Glucose + Starch (R01790, EC 3.2.1.3). Catalysed by maltase-glucoamylase: 139015973, MGAM.
- Starch <=> Dextrin. Starch <=> Dextrin + Maltose (R02112, EC 3.2.1.1). Catalysed by alpha-amylase: 138996383.
- Maltodextrin <=> Maltose. Maltodextrin + H2O <=> Maltose (R11262, EC 3.2.1.1). Catalysed by alpha-amylase: 138996383.
- Maltose <=> D-Glucose. Maltose + H2O <=> 2 D-Glucose (R00028, EC 3.2.1.20). Catalysed by alpha-glucosidase: 139005587; maltase-glucoamylase: 139015973, MGAM; lysosomal alpha-glucosidase: GAA; neutral alpha-glucosidase C: GANC.
- S-Adenosyl-L-homocysteine <=> S-Adenosyl-L-methionine. S-Adenosyl-L-methionine + Glycine <=> S-Adenosyl-L-homocysteine + Sarcosine (R00367, EC 2.1.1.20). Catalysed by glycine N-methyltransferase: GNMT (139012510).
- 6-Pyruvoyltetrahydropterin <=> 6-Lactoyl-5,6,7,8-tetrahydropterin. 6-Lactoyl-5,6,7,8-tetrahydropterin + NADP+ <=> 6-Pyruvoyltetrahydropterin + NADPH + H+ (R04285, EC 1.1.1.21). Catalysed by aldehyde reductase: AKR1B1, AKR1B10.
- 6-Lactoyl-5,6,7,8-tetrahydropterin <=> Tetrahydrobiopterin. Tetrahydrobiopterin + NADP+ <=> 6-Lactoyl-5,6,7,8-tetrahydropterin + NADPH + H+ (R01813, EC 1.1.1.153). Catalysed by sepiapterin reductase: SPR.
- Tetrahydrobiopterin <=> Dihydrobiopterin. Dihydrobiopterin + NADH + H+ <=> Tetrahydrobiopterin + NAD+ (R01793, EC 1.5.1.34). Catalysed by dihydropteridine reductase: QDPR (138997332).
- 7,8-Dihydrobiopterin <=> Sepiapterin. 7,8-Dihydrobiopterin + NADP+ <=> Sepiapterin + NADPH + H+ (R02975, EC 1.1.1.153). Catalysed by sepiapterin reductase: SPR.
- Tetrahydrobiopterin <=> Dihydrobiopterin. Dihydrobiopterin + NADPH + H+ <=> Tetrahydrobiopterin + NADP+ (R01794, EC 1.5.1.34). Catalysed by dihydropteridine reductase: QDPR.
- Tetrahydrobiopterin <=> 4a-Hydroxytetrahydrobiopterin. L-Phenylalanine + Tetrahydrobiopterin + Oxygen <=> L-Tyrosine + 4a-Hydroxytetrahydrobiopterin (R07211, EC 1.14.16.1). Catalysed by phenylalanine-4-hydroxylase: PAH.
- 4a-Hydroxytetrahydrobiopterin <=> Dihydrobiopterin. 4a-Hydroxytetrahydrobiopterin <=> Dihydrobiopterin + H2O (R04734, EC 4.2.1.96). Catalysed by 4a-hydroxytetrahydrobiopterin dehydratase: PCBD1 (139021994).
- Tetrahydrobiopterin <=> 4a-Hydroxytetrahydrobiopterin. L-Tyrosine + Tetrahydrobiopterin + Oxygen <=> 3,4-Dihydroxy-L-phenylalanine + 4a-Hydroxytetrahydrobiopterin (R07212, EC 1.14.16.2). Catalysed by tyrosine 3-monooxygenase: TH.
- Tetrahydrobiopterin <=> 4a-Hydroxytetrahydrobiopterin. L-Tryptophan + Tetrahydrobiopterin + Oxygen <=> 5-Hydroxy-L-tryptophan + 4a-Hydroxytetrahydrobiopterin (R07213, EC 1.14.16.4). Catalysed by tryptophan 5-monooxygenase: TPH2, TPH1.
- Tetrahydrobiopterin <=> 6-(1'-Hydroxy-2'-oxopropyl)-tetrahydropterin. Tetrahydrobiopterin + NADP+ <=> 6-(1'-Hydroxy-2'-oxopropyl)-tetrahydropterin + NADPH + H+ (R11764, EC 1.1.1.21). Catalysed by aldehyde reductase: AKR1B1, AKR1B10.
- 6-(1'-Hydroxy-2'-oxopropyl)-tetrahydropterin <=> 6-Pyruvoyltetrahydropterin. 6-(1'-Hydroxy-2'-oxopropyl)-tetrahydropterin + NADP+ <=> 6-Pyruvoyltetrahydropterin + NADPH + H+ (R11763, EC 1.1.1.153). Catalysed by sepiapterin reductase: SPR.
- Tetrahydrobiopterin <=> 7,8-Dihydrobiopterin. Tetrahydrobiopterin + NADP+ <=> 7,8-Dihydrobiopterin + NADPH + H+ (R11765, EC 1.5.1.3). Catalysed by dihydrofolate reductase: DHFR.
- Naringenin <=> Naringenin 7-O-beta-D-glucoside. Naringenin 7-O-beta-D-glucoside + H2O <=> Naringenin + beta-D-Glucose (R13081, EC 3.2.1.21). Catalysed by beta-glucosidase: 139007473.
- N-Acetylneuraminate <=> N-Acetyl-D-mannosamine. N-Acetylneuraminate <=> N-Acetyl-D-mannosamine + Pyruvate (R01811, EC 4.1.3.3). Catalysed by N-acetylneuraminate lyase: NPL (138995860).
- Tyramine <=> 4-Hydroxyphenylacetaldehyde. Tyramine + H2O + Oxygen <=> 4-Hydroxyphenylacetaldehyde + Ammonia + Hydrogen peroxide (R02382, EC 1.4.3.21). Catalysed by primary-amine oxidase: AOC2, AOC3, 138994382.
- Very-long-chain acyl-CoA <=> Very-long-chain trans-2,3-dehydroacyl-CoA. Very-long-chain acyl-CoA + NADP+ <=> Very-long-chain trans-2,3-dehydroacyl-CoA + NADPH + H+ (R10828, EC 1.3.1.93). Catalysed by very-long-chain enoyl-CoA reductase: TECR (139011006).
- 1,3-Diaminopropane <=> 3-Aminopropanal. 1,3-Diaminopropane + Oxygen + H2O <=> 3-Aminopropanal + Ammonia + Hydrogen peroxide (R03139, EC 1.4.3.21). Catalysed by primary-amine oxidase: AOC2, AOC3, 138994382.
- (S)-4-Hydroxymandelonitrile <=> Dhurrin. Dhurrin + H2O <=> (S)-4-Hydroxymandelonitrile + beta-D-Glucose (R10035, EC 3.2.1.21). Catalysed by beta-glucosidase: 139007473.
- Sphinganine <=> Sphinganine 1-phosphate. ATP + Sphinganine <=> ADP + Sphinganine 1-phosphate (R02976, EC 2.7.1.91). Catalysed by sphingosine kinase: SPHK1, SPHK2.
- Sphinganine 1-phosphate <=> Ethanolamine phosphate. Sphinganine 1-phosphate <=> Ethanolamine phosphate + Hexadecanal (R02464, EC 4.1.2.27). Catalysed by sphinganine-1-phosphate aldolase: SGPL1.
- Ethanolamine phosphate <=> Acetaldehyde. Ethanolamine phosphate + H2O <=> Acetaldehyde + Ammonia + Orthophosphate (R00748, EC 4.2.3.2). Catalysed by ethanolamine-phosphate phospho-lyase: ETNPPL (139022416).
- Sphinganine <=> Dihydroceramide. Dihydroceramide + H2O <=> Fatty acid + Sphinganine (R06518, EC 3.5.1.23). Catalysed by dihydroceramidase: ACER3 (139017360); acid ceramidase: ASAH1; neutral ceramidase: ASAH2.
- Sphinganine <=> Sphinganine 1-phosphate. Sphinganine 1-phosphate + H2O <=> Sphinganine + Orthophosphate (R06520, EC 3.1.3.4). Catalysed by phospholipid phosphatase: PLPP3, PLPP1, PLPP2; sphingosine-1-phosphate phosphatase 1: SGPP1 (139012547); sphingosine-1-phosphate phosphotase 2: SGPP2 (139015052).
- Phytosphingosine <=> Phytoceramide. Phytoceramide + H2O <=> Fatty acid + Phytosphingosine (R06528, EC 3.5.1.23). Catalysed by acid ceramidase: ASAH1; neutral ceramidase: ASAH2.
- N-Acylsphingosine <=> Ceramide 1-phosphate. ATP + N-Acylsphingosine <=> ADP + Ceramide 1-phosphate (R01495, EC 2.7.1.138). Catalysed by ceramide kinase: CERK (139007669).
- N-Acylsphingosine <=> Sphingosine. Acyl-CoA + Sphingosine <=> CoA + N-Acylsphingosine (R01496, EC 2.3.1.291, 2.3.1.297, 2.3.1.298, 2.3.1.299). Catalysed by sphingoid base N-stearoyltransferase: CERS1; sphingoid base N-palmitoyltransferase: CERS5, CERS6; very-long-chain ceramide synthase: CERS2, CERS4; very-long-chain ceramide synthase / ultra-long-chain ceramide synthase: CERS3.
- Sphingosine <=> Psychosine. UDP-alpha-D-galactose + Sphingosine <=> UDP + Psychosine (R01928, EC 2.4.1.47). Catalysed by ceramide galactosyltransferase: UGT8.
- Sphingosine <=> Sphingosine 1-phosphate. Sphingosine 1-phosphate + H2O <=> Sphingosine + Orthophosphate (R06521, EC 3.1.3.4). Catalysed by phospholipid phosphatase: PLPP3, PLPP1, PLPP2; sphingosine-1-phosphate phosphatase 1: SGPP1; sphingosine-1-phosphate phosphotase 2: SGPP2.
- Sphingosine <=> Psychosine. Psychosine + H2O <=> D-Galactose + Sphingosine (R13179, EC 3.2.1.46). Catalysed by galactosylceramidase: GALC (139010672).
- N-Acylsphingosine <=> Glucosylceramide. Glucosylceramide + H2O <=> D-Glucose + N-Acylsphingosine (R01498, EC 3.2.1.45). Catalysed by glucosylceramidase: GBA1 (138996337); non-lysosomal glucosylceramidase: GBA2 (139021060).
- N-Acylsphingosine <=> Sphingomyelin. Sphingomyelin + H2O <=> N-Acylsphingosine + Choline phosphate (R02541, EC 3.1.4.12). Catalysed by sphingomyelin phosphodiesterase: SMPD1 (139017262); sphingomyelin phosphodiesterase 2: SMPD2 (139012270); sphingomyelin phosphodiesterase 3: SMPD3 (138997186); sphingomyelin phosphodiesterase 4: SMPD4 (138997626); ectonucleotide pyrophosphatase/phosphodiesterase family member 7: ENPP7 (138993941), 139009076.
- N-Acylsphingosine <=> Galactosylceramide. Galactosylceramide + H2O <=> D-Galactose + N-Acylsphingosine (R03617, EC 3.2.1.46). Catalysed by galactosylceramidase: GALC.
- Galactosylceramide <=> GM4. Galactosylceramide + N-Acetylneuraminate <=> GM4 + H2O (R04018, EC 3.2.1.18). Catalysed by sialidase-1: NEU1 (139012688); sialidase-2/3/4: NEU2 (139015591), NEU4 (139015617), NEU3 (139017344).
- Galactosylceramide <=> Sulfatide. Sulfatide + H2O <=> Galactosylceramide + Sulfate (R04856, EC 3.1.6.8). Catalysed by arylsulfatase A: ARSA (139005836).
- N-Acylsphingosine <=> Ceramide 1-phosphate. Ceramide 1-phosphate + H2O <=> N-Acylsphingosine + Orthophosphate (R06522, EC 3.1.3.4). Catalysed by phospholipid phosphatase: PLPP3, PLPP1, PLPP2; sphingosine-1-phosphate phosphatase 1: SGPP1; sphingosine-1-phosphate phosphotase 2: SGPP2.
- N-Acylsphingosine <=> Sphingomyelin. N-Acylsphingosine + Phosphatidylcholine <=> Sphingomyelin + 1,2-Diacyl-sn-glycerol (R08969, EC 2.7.8.27). Catalysed by sphingomyelin synthase / ceramide phosphoethanolamine synthase / phosphatidylethanolamine phospholipase C: SGMS1 (139021917), SGMS2 (139022367).
- S-(Hydroxymethyl)glutathione <=> S-Formylglutathione. S-(Hydroxymethyl)glutathione + NAD+ <=> S-Formylglutathione + NADH + H+ (R06983, EC 1.1.1.284). Catalysed by S-(hydroxymethyl)glutathione dehydrogenase / alcohol dehydrogenase: 138993239.
- S-Formylglutathione <=> Formate. S-Formylglutathione + H2O <=> Formate + Glutathione (R00527, EC 3.1.2.12). Catalysed by S-formylglutathione hydrolase: ESD (139006670).
- (GlcNAc)2 (Man)5 (Asn)1 <=> (GlcNAc)3 (Man)5 (Asn)1. UDP-N-acetyl-D-glucosamine + G00012 <=> UDP + G00013 (R05983, EC 2.4.1.101). Catalysed by alpha-1,3-mannosyl-glycoprotein beta-1,2-N-acetylglucosaminyltransferase: MGAT1 (139011303).
- (GalNAc)2 (GlcA)1 (S)2 <=> DWA-2. G12336 + H2O <=> DWA-2 + N-Acetylgalactosamine 4-sulfate (R07825, EC 3.2.1.35). Catalysed by hyaluronoglucosaminidase: HYAL2, HYAL1, HYAL3, HYAL4, SPAM1.
- Molybdoenzyme molybdenum cofactor <=> Thio-molybdenum cofactor. Molybdoenzyme molybdenum cofactor + L-Cysteine + Reduced acceptor + H+ <=> Thio-molybdenum cofactor + L-Alanine + H2O + Acceptor (R11583, EC 2.8.1.9). Catalysed by molybdenum cofactor sulfurtransferase: MOCOS (139014164).
- Dopamine <=> 3,4-Dihydroxyphenylacetaldehyde. Dopamine + H2O + Oxygen <=> 3,4-Dihydroxyphenylacetaldehyde + Ammonia + Hydrogen peroxide (R04300, EC 1.4.3.21). Catalysed by primary-amine oxidase: AOC2, AOC3, 138994382.
- Dopamine <=> 3-Methoxytyramine. S-Adenosyl-L-methionine + Dopamine <=> S-Adenosyl-L-homocysteine + 3-Methoxytyramine (R04301, EC 2.1.1.6). Catalysed by catechol O-methyltransferase: COMT (138998039), 139017303.
- 3-Methoxy-4-hydroxyphenylacetaldehyde <=> Homovanillate. 3-Methoxy-4-hydroxyphenylacetaldehyde + NAD+ + H2O <=> Homovanillate + NADH + H+ (R04888, EC 1.2.1.5). Catalysed by aldehyde dehydrogenase (NAD(P)+): ALDH3A1, 139018824, ALDH3B1.
- Homovanillate <=> 3,4-Dihydroxyphenylacetate. S-Adenosyl-L-methionine + 3,4-Dihydroxyphenylacetate <=> S-Adenosyl-L-homocysteine + Homovanillate (R03304, EC 2.1.1.6). Catalysed by catechol O-methyltransferase: COMT, 139017303.
- 3-Methoxy-4-hydroxyphenylacetaldehyde <=> Homovanillate. 3-Methoxy-4-hydroxyphenylacetaldehyde + NADP+ + H2O <=> Homovanillate + NADPH + H+ (R04889, EC 1.2.1.5). Catalysed by aldehyde dehydrogenase (NAD(P)+): ALDH3A1, 139018824, ALDH3B1.
- gamma-L-Glutamyl-L-cysteine <=> 5-Oxoproline + L-Cysteine (R02743, EC 4.3.2.9). Catalysed by gamma-glutamylcyclotransferase: GGCT (139016460).
- 5-Oxoproline <=> L-Glutamate. ATP + 5-Oxoproline + 2 H2O <=> ADP + Orthophosphate + L-Glutamate (R00251, EC 3.5.2.9). Catalysed by 5-oxoprolinase (ATP-hydrolysing): OPLAH (138993335).
- Propanoate <=> Propanoyl-CoA. ATP + Propanoate + CoA <=> AMP + Diphosphate + Propanoyl-CoA (R00925, EC 6.2.1.1, 6.2.1.17). Catalysed by acetyl-CoA synthetase: ACSS1, ACSS2; propionyl-CoA synthetase: ACSS3 (139006874).
- D-Tagatose 6-phosphate <=> D-Tagatose 1,6-bisphosphate. D-Tagatose 6-phosphate + ATP <=> D-Tagatose 1,6-bisphosphate + ADP (R03236, EC 2.7.1.11). Catalysed by 6-phosphofructokinase 1: PFKP, PFKL, PFKM.
- D-Tagatose 6-phosphate <=> D-Tagatose 1,6-bisphosphate. CTP + D-Tagatose 6-phosphate <=> CDP + D-Tagatose 1,6-bisphosphate (R03237, EC 2.7.1.11). Catalysed by 6-phosphofructokinase 1: PFKP, PFKL, PFKM.
- D-Tagatose 6-phosphate <=> D-Tagatose 1,6-bisphosphate. UTP + D-Tagatose 6-phosphate <=> UDP + D-Tagatose 1,6-bisphosphate (R03238, EC 2.7.1.11). Catalysed by 6-phosphofructokinase 1: PFKP, PFKL, PFKM.
- D-Tagatose 6-phosphate <=> D-Tagatose 1,6-bisphosphate. ITP + D-Tagatose 6-phosphate <=> IDP + D-Tagatose 1,6-bisphosphate (R03239, EC 2.7.1.11). Catalysed by 6-phosphofructokinase 1: PFKP, PFKL, PFKM.
- D-myo-Inositol 1,4,5-trisphosphate <=> 1D-myo-Inositol 1,4-bisphosphate. D-myo-Inositol 1,4,5-trisphosphate + H2O <=> 1D-myo-Inositol 1,4-bisphosphate + Orthophosphate (R03394, EC 3.1.3.56). Catalysed by inositol polyphosphate 5-phosphatase INPP5A: INPP5A; inositol polyphosphate 5-phosphatase INPP5J/K: INPP5K, INPP5J.
- 1D-myo-Inositol 1,4-bisphosphate <=> myo-Inositol 4-phosphate. 1D-myo-Inositol 1,4-bisphosphate + H2O <=> myo-Inositol 4-phosphate + Orthophosphate (R03393, EC 3.1.3.57). Catalysed by inositol polyphosphate 1-phosphatase: INPP1.
- myo-Inositol 4-phosphate <=> myo-Inositol. myo-Inositol 4-phosphate + H2O <=> myo-Inositol + Orthophosphate (R01186, EC 3.1.3.25). Catalysed by myo-inositol-1(or 4)-monophosphatase: IMPA1, IMPA2.
- D-myo-Inositol 1,4,5-trisphosphate <=> 1D-myo-Inositol 1,3,4,5-tetrakisphosphate. 1D-myo-Inositol 1,3,4,5-tetrakisphosphate + H2O <=> D-myo-Inositol 1,4,5-trisphosphate + Orthophosphate (R03434, EC 3.1.3.62). Catalysed by multiple inositol-polyphosphate phosphatase / 2,3-bisphosphoglycerate 3-phosphatase: MINPP1.
- D-myo-Inositol 1,4,5-trisphosphate <=> 1D-myo-Inositol 1,4,5,6-tetrakisphosphate. ATP + D-myo-Inositol 1,4,5-trisphosphate <=> ADP + 1D-myo-Inositol 1,4,5,6-tetrakisphosphate (R05800, EC 2.7.1.151). Catalysed by inositol-polyphosphate multikinase: IPMK.
- 1D-myo-Inositol 1,4,5,6-tetrakisphosphate <=> 1D-myo-Inositol 1,3,4,5,6-pentakisphosphate. ATP + 1D-myo-Inositol 1,4,5,6-tetrakisphosphate <=> ADP + 1D-myo-Inositol 1,3,4,5,6-pentakisphosphate (R05801, EC 2.7.1.151). Catalysed by inositol-polyphosphate multikinase: IPMK.
- Putrescine <=> 4-Aminobutyraldehyde. Putrescine + Oxygen + H2O <=> 4-Aminobutyraldehyde + Ammonia + Hydrogen peroxide (R01151, EC 1.4.3.22). Catalysed by diamine oxidase: 139016687, 139016688.
- 4-Aminobutyraldehyde <=> 4-Aminobutanoate. 4-Aminobutyraldehyde + NADP+ + H2O <=> 4-Aminobutanoate + NADPH + H+ (R01986, EC 1.2.1.3). Catalysed by aldehyde dehydrogenase (NAD+): ALDH3A2, ALDH2, ALDH16A1, ALDH1B1; aldehyde dehydrogenase family 9 member A1: ALDH9A1; aldehyde dehydrogenase family 7 member A1: ALDH7A1.
- 4-Aminobutyraldehyde <=> 4-Aminobutanoate. 4-Aminobutyraldehyde + NAD+ + H2O <=> 4-Aminobutanoate + NADH + H+ (R02549, EC 1.2.1.3). Catalysed by aldehyde dehydrogenase (NAD+): ALDH3A2, ALDH2, ALDH16A1, ALDH1B1; aldehyde dehydrogenase family 9 member A1: ALDH9A1; aldehyde dehydrogenase family 7 member A1: ALDH7A1.
- N-Methylputrescine <=> 1-Methylpyrrolinium. N-Methylputrescine + Oxygen + H+ <=> 1-Methylpyrrolinium + Hydrogen peroxide + Ammonia (R04027, EC 1.4.3.21). Catalysed by primary-amine oxidase: AOC2, AOC3, 138994382.
- Putrescine <=> N-Acetylputrescine. Acetyl-CoA + Putrescine <=> CoA + N-Acetylputrescine (R01154, EC 2.3.1.57). Catalysed by diamine N-acetyltransferase: SAT2 (138993782).
- Spermidine <=> Spermine. S-Adenosylmethioninamine + Spermidine <=> 5'-Methylthioadenosine + Spermine (R02869, EC 2.5.1.22). Catalysed by spermine synthase: SMS (139003296).
- 5-Hydroxy-L-tryptophan <=> 5-Hydroxy-N-formylkynurenine. 5-Hydroxy-L-tryptophan + Oxygen <=> 5-Hydroxy-N-formylkynurenine (R02702, EC 1.13.11.52). Catalysed by indoleamine 2,3-dioxygenase: IDO1, IDO2.
- 5-Hydroxy-N-formylkynurenine <=> 5-Hydroxykynurenine. 5-Hydroxy-N-formylkynurenine + H2O <=> 5-Hydroxykynurenine + Formate (R04911, EC 3.5.1.9). Catalysed by arylformamidase: AFMID.
- L-Adrenaline <=> L-Metanephrine. S-Adenosyl-L-methionine + L-Adrenaline <=> S-Adenosyl-L-homocysteine + L-Metanephrine (R02920, EC 2.1.1.6). Catalysed by catechol O-methyltransferase: COMT, 139017303.
- 3-Methoxy-4-hydroxyphenylglycolaldehyde <=> 3-Methoxy-4-hydroxymandelate. 3-Methoxy-4-hydroxyphenylglycolaldehyde + NAD+ + H2O <=> 3-Methoxy-4-hydroxymandelate + NADH + H+ (R04891, EC 1.2.1.5). Catalysed by aldehyde dehydrogenase (NAD(P)+): ALDH3A1, 139018824, ALDH3B1.
- 3-Methoxy-4-hydroxyphenylglycolaldehyde <=> 3-Methoxy-4-hydroxymandelate. 3-Methoxy-4-hydroxyphenylglycolaldehyde + NADP+ + H2O <=> 3-Methoxy-4-hydroxymandelate + NADPH + H+ (R04892, EC 1.2.1.5). Catalysed by aldehyde dehydrogenase (NAD(P)+): ALDH3A1, 139018824, ALDH3B1.
- 3,4-Dihydroxymandelaldehyde <=> 3,4-Dihydroxyphenylethyleneglycol. 3,4-Dihydroxyphenylethyleneglycol + NAD+ <=> 3,4-Dihydroxymandelaldehyde + NADH + H+ (R04880, EC 1.1.1.1). Catalysed by S-(hydroxymethyl)glutathione dehydrogenase / alcohol dehydrogenase: 138993239; alcohol dehydrogenase 1/7: 138993201; alcohol dehydrogenase 6: 138993212; alcohol dehydrogenase 4: 138993231.
- 3,4-Dihydroxyphenylethyleneglycol <=> 3-Methoxy-4-hydroxyphenylethyleneglycol. S-Adenosyl-L-methionine + 3,4-Dihydroxyphenylethyleneglycol <=> S-Adenosyl-L-homocysteine + 3-Methoxy-4-hydroxyphenylethyleneglycol (R04881, EC 2.1.1.6). Catalysed by catechol O-methyltransferase: COMT, 139017303.
- 3,4-Dihydroxymandelaldehyde <=> 3,4-Dihydroxymandelate. 3,4-Dihydroxymandelaldehyde + NAD+ + H2O <=> 3,4-Dihydroxymandelate + NADH + H+ (R04882, EC 1.2.1.5). Catalysed by aldehyde dehydrogenase (NAD(P)+): ALDH3A1, 139018824, ALDH3B1.
- 3,4-Dihydroxymandelate <=> 3-Methoxy-4-hydroxymandelate. S-Adenosyl-L-methionine + 3,4-Dihydroxymandelate <=> S-Adenosyl-L-homocysteine + 3-Methoxy-4-hydroxymandelate (R04887, EC 2.1.1.6). Catalysed by catechol O-methyltransferase: COMT, 139017303.
- 3,4-Dihydroxymandelaldehyde <=> 3,4-Dihydroxymandelate. 3,4-Dihydroxymandelaldehyde + NADP+ + H2O <=> 3,4-Dihydroxymandelate + NADPH + H+ (R04883, EC 1.2.1.5). Catalysed by aldehyde dehydrogenase (NAD(P)+): ALDH3A1, 139018824, ALDH3B1.
- L-Noradrenaline <=> L-Normetanephrine. S-Adenosyl-L-methionine + L-Noradrenaline <=> S-Adenosyl-L-homocysteine + L-Normetanephrine (R02534, EC 2.1.1.6). Catalysed by catechol O-methyltransferase: COMT, 139017303.
- L-Glutamate 5-semialdehyde <=> L-Glutamate. L-Glutamate 5-semialdehyde + NAD+ + H2O <=> L-Glutamate + NADH + H+ (R00245, EC 1.2.1.88). Catalysed by 1-pyrroline-5-carboxylate dehydrogenase: ALDH4A1.
- 3'-Phosphoadenylyl sulfate <=> Adenylyl sulfate. 3'-Phosphoadenylyl sulfate + H2O <=> Adenylyl sulfate + Orthophosphate (R00508, EC 3.1.3.7). Catalysed by 3'(2'), 5'-bisphosphate nucleotidase: BPNT1 (138999122); Golgi-resident PAP phosphatase: BPNT2 (138993525).
- D-Galactose <=> Galactitol. D-Galactose + NADH + H+ <=> Galactitol + NAD+ (R01093, EC 1.1.1.21). Catalysed by aldehyde reductase: AKR1B1, AKR1B10.
- D-Galactose <=> Galactitol. D-Galactose + NADPH + H+ <=> Galactitol + NADP+ (R01095, EC 1.1.1.21). Catalysed by aldehyde reductase: AKR1B1, AKR1B10.
- UDP-alpha-D-galactose <=> Lactose. UDP-alpha-D-galactose + D-Glucose <=> UDP + Lactose (R00503, EC 2.4.1.22). Catalysed by alpha-lactalbumin: LALBA (139005562); beta-1,4-galactosyltransferase 1: B4GALT1; beta-1,4-galactosyltransferase 2: B4GALT2.
- Lactose <=> alpha-D-Glucose + D-Galactose. Lactose + H2O <=> alpha-D-Glucose + D-Galactose (R01678, EC 3.2.1.108, 3.2.1.23). Catalysed by lactase-phlorizin hydrolase: LCT (139015344); beta-galactosidase: GLB1.
- 1-Alkyl-2-acylglycerol <=> 1-Alkyl-2-acylglycerophosphoethanolamine. CDP-ethanolamine + 1-Alkyl-2-acylglycerol <=> CMP + 1-Alkyl-2-acylglycerophosphoethanolamine (R06364, EC 2.7.8.1). Catalysed by ethanolaminephosphotransferase: SELENOI; choline/ethanolamine phosphotransferase: CEPT1.
- sn-Glycerol 3-phosphate <=> Glycerone phosphate. sn-Glycerol 3-phosphate + NAD+ <=> Glycerone phosphate + NADH + H+ (R00842, EC 1.1.1.8). Catalysed by glycerol-3-phosphate dehydrogenase (NAD+): GPD1L (138992795), GPD1 (139007147).
- sn-Glycerol 3-phosphate <=> Glycerol. ATP + Glycerol <=> ADP + sn-Glycerol 3-phosphate (R00847, EC 2.7.1.30). Catalysed by glycerol kinase: 139006609, GK2 (139006780).
- sn-Glycerol 3-phosphate <=> Glycerone phosphate. sn-Glycerol 3-phosphate + FAD <=> Glycerone phosphate + FADH2 (R00848, EC 1.1.5.3). Catalysed by glycerol-3-phosphate dehydrogenase: GPD2 (139015308).
- Acylglycerone phosphate <=> O-Alkylglycerone phosphate. Acylglycerone phosphate + Long-chain alcohol <=> O-Alkylglycerone phosphate + Long-chain acid anion (R04311, EC 2.5.1.26). Catalysed by alkyldihydroxyacetonephosphate synthase: AGPS (139015205).
- 1-Alkyl-2-acetyl-sn-glycerol <=> 2-Acetyl-1-alkyl-sn-glycero-3-phosphocholine. CDP-choline + 1-Alkyl-2-acetyl-sn-glycerol <=> CMP + 2-Acetyl-1-alkyl-sn-glycero-3-phosphocholine (R04321, EC 2.7.8.2). Catalysed by diacylglycerol cholinephosphotransferase: CHPT1; choline/ethanolamine phosphotransferase: CEPT1.
- 2-Acetyl-1-alkyl-sn-glycero-3-phosphocholine <=> 1-Organyl-2-lyso-sn-glycero-3-phosphocholine. Acetyl-CoA + 1-Organyl-2-lyso-sn-glycero-3-phosphocholine <=> CoA + 2-Acetyl-1-alkyl-sn-glycero-3-phosphocholine (R03437, EC 2.3.1.67). Catalysed by lysophosphatidylcholine acyltransferase / lyso-PAF acetyltransferase: LPCAT2 (138997371), 139002444, LPCAT1 (139008585); lysophospholipid acyltransferase: LPCAT4 (139017385).
- 1-Organyl-2-lyso-sn-glycero-3-phosphocholine <=> 1-Radyl-2-acyl-sn-glycero-3-phosphocholine. Acyl-CoA + 1-Organyl-2-lyso-sn-glycero-3-phosphocholine <=> CoA + 1-Radyl-2-acyl-sn-glycero-3-phosphocholine (R03438, EC 2.3.1.23). Catalysed by lysophosphatidylcholine acyltransferase / lyso-PAF acetyltransferase: LPCAT2, 139002444, LPCAT1.
- 1-Organyl-2-lyso-sn-glycero-3-phosphocholine <=> 1-Radyl-2-acyl-sn-glycero-3-phosphocholine. 1-Radyl-2-acyl-sn-glycero-3-phosphocholine + H2O <=> 1-Organyl-2-lyso-sn-glycero-3-phosphocholine + Carboxylate (R07387, EC 3.1.1.4). Catalysed by secretory phospholipase A2: PLA2G12A, PLA2G3, PLA2G1B, 139001643, PLA2G2E, 139001645, 139001646, PLA2G5, PLA2G2D, PLA2G2F, 139002945, PLA2G2C, 139009469, PLA2G12B; phospholipase B1, membrane-associated: PLB1; cytosolic phospholipase A2: PLA2G4A, PLA2G4D, PLA2G4E, PLA2G4B, PLA2G4F; calcium-independent phospholipase A2: PLA2G6; HRAS-like suppressor 3: 139017800, 139017801, 139018668, 139018670.
- 2-Acetyl-1-alkyl-sn-glycero-3-phosphocholine <=> 1-Organyl-2-lyso-sn-glycero-3-phosphocholine. 2-Acetyl-1-alkyl-sn-glycero-3-phosphocholine + H2O <=> 1-Organyl-2-lyso-sn-glycero-3-phosphocholine + Acetate (R04452, EC 3.1.1.47). Catalysed by platelet-activating factor acetylhydrolase: PAFAH2 (139003026), PLA2G7 (139012460); platelet-activating factor acetylhydrolase IB subunit alpha: PAFAH1B1 (138994384); platelet-activating factor acetylhydrolase IB subunit beta/gamma: PAFAH1B3 (138997198), PAFAH1B2 (139017541).
- 1,2-Diacyl-sn-glycerol <=> Phosphatidate. ATP + 1,2-Diacyl-sn-glycerol <=> ADP + Phosphatidate (R02240, EC 2.7.1.107). Catalysed by diacylglycerol kinase (ATP): DGKE (138994845), DGKQ (138998595), DGKG (139004023), DGKA (139007051), DGKD (139015119), DGKI (139016230), DGKB (139016384), DGKZ (139018905).
- N-Acetyl-D-glucosamine 6-phosphate <=> D-Glucosamine 6-phosphate. N-Acetyl-D-glucosamine 6-phosphate + H2O <=> D-Glucosamine 6-phosphate + Acetate (R02059, EC 3.5.1.25). Catalysed by N-acetylglucosamine-6-phosphate deacetylase: AMDHD2 (139009156).
- cis-4-Hydroxy-D-proline <=> 1-Pyrroline-4-hydroxy-2-carboxylate. cis-4-Hydroxy-D-proline + Oxygen <=> 1-Pyrroline-4-hydroxy-2-carboxylate + Hydrogen peroxide (R04221, EC 1.4.3.3). Catalysed by D-amino-acid oxidase: DAO.
- 3-(Methylthio)propanoate <=> 1,2-Dihydroxy-5-(methylthio)pent-1-en-3-one. 1,2-Dihydroxy-5-(methylthio)pent-1-en-3-one + Oxygen <=> 3-(Methylthio)propanoate + Formate + CO (R07363, EC 1.13.11.53). Catalysed by 1,2-dihydroxy-3-keto-5-methylthiopentene dioxygenase: ADI1.
- Ethylene oxide <=> Ethylene glycol. Ethylene oxide + H2O <=> Ethylene glycol (R05842, EC 3.3.2.10). Catalysed by soluble epoxide hydrolase / lipid-phosphate phosphatase: EPHX2 (139010731).
- Phytic acid <=> 1-Diphosinositol pentakisphosphate. ATP + Phytic acid <=> ADP + 1-Diphosinositol pentakisphosphate (R05799, EC 2.7.4.24). Catalysed by inositol-hexakisphosphate/diphosphoinositol-pentakisphosphate 1-kinase: PPIP5K2 (139008788), PPIP5K1 (139016162).
- 1-Diphosinositol pentakisphosphate <=> 1D-myo-Inositol 1,5-bis(diphosphate) 2,3,4,6-tetrakisphosphate. ATP + 1-Diphosinositol pentakisphosphate <=> ADP + 1D-myo-Inositol 1,5-bis(diphosphate) 2,3,4,6-tetrakisphosphate (R10548, EC 2.7.4.21). Catalysed by inositol-hexakisphosphate 5-kinase: IP6K2 (138992434), IP6K1 (138992466), IP6K3 (139012612).
- Phytic acid <=> 5-PP-InsP5. ATP + Phytic acid <=> ADP + 5-PP-InsP5 (R09087, EC 2.7.4.21). Catalysed by inositol-hexakisphosphate 5-kinase: IP6K2, IP6K1, IP6K3.
- 5-PP-InsP5 <=> 1D-myo-Inositol 1,5-bis(diphosphate) 2,3,4,6-tetrakisphosphate. ATP + 5-PP-InsP5 <=> ADP + 1D-myo-Inositol 1,5-bis(diphosphate) 2,3,4,6-tetrakisphosphate (R08964, EC 2.7.4.24). Catalysed by inositol-hexakisphosphate/diphosphoinositol-pentakisphosphate 1-kinase: PPIP5K2, PPIP5K1.
- Calcidiol <=> Secalciferol. Calcidiol + 2 Reduced adrenal ferredoxin + 2 H+ + Oxygen <=> Secalciferol + 2 Oxidized adrenal ferredoxin + H2O (R09516, EC 1.14.15.16). Catalysed by vitamin D3 24-hydroxylase: CYP24A1 (139013612).
- Calcitriol <=> Calcitetrol. Calcitriol + 2 Reduced adrenal ferredoxin + 2 H+ + Oxygen <=> Calcitetrol + 2 Oxidized adrenal ferredoxin + H2O (R09515, EC 1.14.15.16). Catalysed by vitamin D3 24-hydroxylase: CYP24A1.
- 1-Acylglycerol <=> 1-Acyl-sn-glycerol 3-phosphate. ATP + 1-Acylglycerol <=> ADP + 1-Acyl-sn-glycerol 3-phosphate (R02757, EC 2.7.1.94). Catalysed by acylglycerol kinase: AGK (139016264).
- 1-Acylglycerol <=> 1,2-Diacyl-sn-glycerol. Acyl-CoA + 1-Acylglycerol <=> CoA + 1,2-Diacyl-sn-glycerol (R03755, EC 2.3.1.22). Catalysed by 2-acylglycerol O-acyltransferase 3: MOGAT3; 2-acylglycerol O-acyltransferase 2: 139008198, MOGAT2 (139017351); 2-acylglycerol O-acyltransferase 1: MOGAT1 (139015054).
- 1-Acylglycerol <=> 1,2-Diacyl-sn-glycerol. 2,3-Dehydroacyl-CoA + 1-Acylglycerol <=> CoA + 1,2-Diacyl-sn-glycerol (R03756, EC 2.3.1.22). Catalysed by 2-acylglycerol O-acyltransferase 3: MOGAT3; 2-acylglycerol O-acyltransferase 2: 139008198, MOGAT2; 2-acylglycerol O-acyltransferase 1: MOGAT1.
- Globotriaosylceramide <=> Globoside. H2O + Globoside <=> N-Acetyl-D-galactosamine + Globotriaosylceramide (R05963, EC 3.2.1.52). Catalysed by hexosaminidase: HEXB, HEXA.
- Globoside <=> Galactosylgloboside. UDP-D-galactose + Globoside <=> UDP + Galactosylgloboside (R05964, EC 2.4.1.-). Catalysed by beta-1,3-galactosyltransferase 5: B3GALT5.
- Galactosylgloboside <=> Monosialylgalactosylgloboside. CMP-N-acetylneuraminate + Galactosylgloboside <=> CMP + Monosialylgalactosylgloboside (R05967, EC 2.4.3.2). Catalysed by beta-galactoside alpha-2,3-sialyltransferase (sialyltransferase 4A): ST3GAL1; beta-galactoside alpha-2,3-sialyltransferase (sialyltransferase 4B): ST3GAL2.
- Monosialylgalactosylgloboside <=> V3(NeuAc)2-Gb5Cer. Monosialylgalactosylgloboside + CMP-N-acetylneuraminate <=> V3(NeuAc)2-Gb5Cer + CMP (R13175, EC 2.4.3.8). Catalysed by alpha-N-acetylneuraminate alpha-2,8-sialyltransferase (sialyltransferase 8A): ST8SIA1.
- Globoside <=> IV4-alpha-Gal-Gb4Cer. UDP-D-galactose + Globoside <=> UDP + IV4-alpha-Gal-Gb4Cer (R11376, EC 2.4.1.228). Catalysed by lactosylceramide 4-alpha-galactosyltransferase: A4GALT.
- IV4-alpha-Gal-Gb4Cer <=> NORint. UDP-N-acetyl-D-galactosamine + IV4-alpha-Gal-Gb4Cer <=> UDP + NORint (R11379, EC 2.4.1.79). Catalysed by galactosylgalactosylglucosylceramide beta-D-acetylgalactosaminyltransferase: 138994240, B3GALNT1.
- NORint <=> NOR2 antigen. UDP-D-galactose + NORint <=> UDP + NOR2 antigen (R11377, EC 2.4.1.228). Catalysed by lactosylceramide 4-alpha-galactosyltransferase: A4GALT.
